EMBL GEMs Ruminococcus flavefaciens FD 1: Nucleotides
Organism: Ruminococcus flavefaciens FD 1
3 reactions and 1 gene.
The model file names no subsystems; reactions are grouped by the subsystem or pathway that their identifiers have in BiGG, VMH, KEGG or MetaCyc, so a group may be only a fragment of its pathway.

1. Adenylate kinase (d form) (ADKd)
   DAMP + DATP ⇌ 2 DADP  (cytosol)
   Genes: WP_009984969.1

2. Adenylate kinase (CPK1)
   CMP + CTP ⇌ 2 CDP  (cytosol)
   Genes: WP_009984969.1

3. Adenylate kinase (CYTK2_1)
   CTP + DCMP ⇌ CDP + DCDP  (cytosol)
   Genes: WP_009984969.1